Pathway: Nucleotide excision repair - Bacillus subtilis subsp. spizizenii W23
KEGG pathway bss03420
Organism: Bacillus subtilis subsp. spizizenii W23 (Prokaryotes > Bacteria > Bacilli > Bacillus)
Genes are placed on KEGG's reference pathway by orthology. The organism may not use every step.
Class: Genetic Information Processing > Replication and repair

Nucleotide excision repair (NER) is a mechanism to recognize and repair bulky DNA damage caused by compounds, environmental carcinogens, and exposure to UV-light. In humans hereditary defects in the NER pathway are linked to at least three diseases: xeroderma pigmentosum (XP), Cockayne syndrome (CS), and trichothiodystrophy (TTD). The repair of damaged DNA involves at least 30 polypeptides within two different sub-pathways of NER known as transcription-coupled repair (TCR-NER) and global genome repair (GGR-NER). TCR refers to the expedited repair of lesions located in the actively transcribed strand of genes by RNA polymerase II (RNAP II). In GGR-NER the first step of damage recognition involves XPC-hHR23B complex together with XPE complex (in prokaryotes, uvrAB complex). The following steps of GGR-NER and TCR-NER are similar.

Genes
- mfd (BSUW23_00285): transcription-repair coupling factor [K03723; EC 5.6.2.4]
- uvrA (BSUW23_17230): excinuclease ABC subunit A [K03701]
- uvrB (BSUW23_17235): excinuclease ABC subunit B [K03702]
- uvrC (BSUW23_13820): excinuclease ABC subunit C [K03703]
- pcrA (BSUW23_03355): ATP-dependent DNA helicase [K03657; EC 5.6.2.4]
- yjcD (BSUW23_05985): putative ATP-dependent DNA helicase [K03657; EC 5.6.2.4]
- helD (BSUW23_16390): DNA 3'-5' helicase IV [K03657; EC 5.6.2.4]
- polA (BSUW23_14140): DNA polymerase I [K02335; EC 2.7.7.7]
- ligA (BSUW23_03360): NAD-dependent DNA ligase [K01972; EC 6.5.1.2]
